One subsystem of workspaceTestingODEs20thAug (franciscozorrilla/Chalmers-iGEM2018), a genome-scale metabolic model of an organism or community that the file does not name: 67 reactions.

1. Carboxylic Acid:Coa Ligase (AMP-Forming), EC 6.2.1.2
   AMP + butyryl-CoA + PPi <-> ATP + butyrate + CoA  (cytosol)

2. Butyrate Coenzyme A Ligase, EC 6.2.1.2
   AMP + pentanoyl-CoA + PPi <-> ATP + CoA + valeric acid  (cytosol)

3. Butyrate Coenzyme A Ligase, EC 6.2.1.2
   AMP + hexanoyl-CoA + PPi <-> ATP + CoA + hexanoic acid  (cytosol)

4. Butyrate Coenzyme A Ligase, EC 6.2.1.2
   AMP + heptanoyl-CoA + PPi <-> ATP + CoA + heptylic acid  (cytosol)

5. HMR_0174, EC 6.2.1.2
   AMP + octanoyl-CoA + PPi <-> ATP + CoA + octanoic acid  (cytosol)

6. Butyrate Coenzyme A Ligase, EC 6.2.1.2
   AMP + nonanoyl-CoA + PPi <-> ATP + CoA + nonanoic acid  (cytosol)

7. Butyrate Coenzyme A Ligase, EC 6.2.1.2
   AMP + decanoyl-CoA + PPi <-> ATP + CoA + decanoic acid  (cytosol)

8. Butyrate Coenzyme A Ligase, EC 6.2.1.2
   AMP + PPi + undecanoyl-CoA <-> ATP + CoA + undecylic acid  (cytosol)

9. Long-Chain-Fatty-Acid Coenzyme A Ligase, EC 6.2.1.3
   AMP + lauroyl-CoA + PPi <-> ATP + CoA + lauric acid  (cytosol)

10. Long-Chain-Fatty-Acid Coenzyme A Ligase, EC 6.2.1.3
   AMP + PPi + tridecanoyl-CoA <-> ATP + CoA + tridecylic acid  (cytosol)

11. HMR_0196, EC 6.2.1.3
   AMP + myristoyl-CoA + PPi <-> ATP + CoA + myristic acid  (cytosol)

12. Long-Chain-Fatty-Acid Coenzyme A Ligase, EC 6.2.1.3
   (9E)-tetradecenoic acid + ATP + CoA <-> (9E)-tetradecenoyl-CoA + AMP + PPi  (cytosol)

13. Long-Chain-Fatty-Acid Coenzyme A Ligase, EC 6.2.1.3
   (7Z)-tetradecenoic acid + ATP + CoA <-> (7Z)-tetradecenoyl-CoA + AMP + PPi  (cytosol)

14. Long-Chain-Fatty-Acid Coenzyme A Ligase, EC 6.2.1.3
   5-tetradecenoyl-CoA + AMP + PPi <-> ATP + CoA + physeteric acid  (cytosol)

15. HMR_0213, EC 6.2.1.3
   AMP + pentadecanoyl-CoA + PPi <-> ATP + CoA + pentadecylic acid  (cytosol)

16. HMR_0217, EC 6.2.1.3
   AMP + palmitoyl-CoA + PPi <-> ATP + CoA + palmitate  (cytosol)

17. HMR_0226, EC 6.2.1.3
   AMP + palmitoleoyl-CoA + PPi <-> ATP + CoA + palmitolate  (cytosol)

18. Long-Chain-Fatty-Acid Coenzyme A Ligase, EC 6.2.1.3
   7-hexadecenoyl-CoA + AMP + PPi <-> 7-palmitoleic acid + ATP + CoA  (cytosol)

19. HMR_0237, EC 6.2.1.3
   AMP + heptadecanoyl-CoA + PPi <-> ATP + CoA + margaric acid  (cytosol)

20. Long-Chain-Fatty-Acid Coenzyme A Ligase, EC 6.2.1.3
   (10Z)-heptadecenoic acid + ATP + CoA <-> (10Z)-heptadecenoyl-CoA + AMP + PPi  (cytosol)

21. Long-Chain-Fatty-Acid Coenzyme A Ligase, EC 6.2.1.3
   9-heptadecenoyl-CoA + AMP + PPi <-> 9-heptadecylenic acid + ATP + CoA  (cytosol)

22. HMR_0249, EC 6.2.1.3
   AMP + PPi + stearoyl-CoA <-> ATP + CoA + stearate  (cytosol)

23. Long-Chain-Fatty-Acid Coenzyme A Ligase, EC 6.2.1.3
   (13Z)-octadecenoic acid + ATP + CoA <-> (13Z)-octadecenoyl-CoA + AMP + PPi  (cytosol)

24. Long-Chain-Fatty-Acid Coenzyme A Ligase, EC 6.2.1.3
   (13Z)-octadecenoyl-CoA + AMP + PPi <-> (7Z)-octadecenoic acid + ATP + CoA  (cytosol)

25. HMR_0259, EC 6.2.1.3
   AMP + cis-vaccenoyl-CoA + PPi <-> ATP + cis-vaccenic acid + CoA  (cytosol)

26. HMR_0263, EC 6.2.1.3
   ATP + CoA + oleate <-> AMP + oleoyl-CoA + PPi  (cytosol)

27. Long-Chain-Fatty-Acid Coenzyme A Ligase, EC 6.2.1.3
   (9E)-octadecenoyl-CoA + AMP + PPi <-> ATP + CoA + elaidate  (cytosol)

28. HMR_0275, EC 6.2.1.3
   (6Z,9Z)-octadecadienoic acid + ATP + CoA <-> (6Z,9Z)-octadecadienoyl-CoA + AMP + PPi  (cytosol)

29. Long-Chain-Fatty-Acid Coenzyme A Ligase, EC 6.2.1.3
   AMP + nonadecanoyl-CoA + PPi <-> ATP + CoA + nonadecylic acid  (cytosol)

30. HMR_0283, EC 6.2.1.3
   AMP + eicosanoyl-CoA + PPi <-> ATP + CoA + eicosanoate  (cytosol)

31. Long-Chain-Fatty-Acid Coenzyme A Ligase, EC 6.2.1.3
   (13Z)-eicosenoic acid + ATP + CoA <-> (13Z)-eicosenoyl-CoA + AMP + PPi  (cytosol)

32. Long-Chain-Fatty-Acid Coenzyme A Ligase, EC 6.2.1.3
   (11Z)-eicosenoyl-CoA + AMP + PPi <-> ATP + cis-gondoic acid + CoA  (cytosol)

33. Long-Chain-Fatty-Acid Coenzyme A Ligase, EC 6.2.1.3
   9-eicosenoic acid + ATP + CoA <-> 9-eicosenoyl-CoA + AMP + PPi  (cytosol)

34. Long-Chain-Fatty-Acid Coenzyme A Ligase, EC 6.2.1.3
   (8Z,11Z)-eicosadienoyl-CoA + AMP + PPi <-> 8,11-eicosadienoic acid + ATP + CoA  (cytosol)

35. Long-Chain-Fatty-Acid Coenzyme A Ligase, EC 6.2.1.3
   (5Z,8Z,11Z)-eicosatrienoyl-CoA + AMP + PPi <-> ATP + CoA + mead acid  (cytosol)

36. Long-Chain-Fatty-Acid Coenzyme A Ligase, EC 6.2.1.3
   AMP + heneicosanoyl-CoA + PPi <-> ATP + CoA + henicosanoic acid  (cytosol)

37. HMR_0313, EC 6.2.1.3
   AMP + docosanoyl-CoA + PPi <-> ATP + behenic acid + CoA  (cytosol)

38. Long-Chain-Fatty-Acid Coenzyme A Ligase, EC 6.2.1.3
   (13Z)-docosenoyl-CoA + AMP + PPi <-> ATP + cis-erucic acid + CoA  (cytosol)

39. Long-Chain-Fatty-Acid Coenzyme A Ligase, EC 6.2.1.3
   (11Z)-docosenoyl-CoA + AMP + PPi <-> ATP + cis-cetoleic acid + CoA  (cytosol)

40. Long-Chain-Fatty-Acid Coenzyme A Ligase, EC 6.2.1.3
   AMP + PPi + tricosanoyl-CoA <-> ATP + CoA + tricosanoic acid  (cytosol)

41. HMR_0331, EC 6.2.1.3
   AMP + PPi + tetracosanoyl-CoA <-> ATP + CoA + lignocerate  (cytosol)

42. HMR_0337, EC 6.2.1.3
   (15Z)-tetracosenoyl-CoA + AMP + PPi <-> ATP + CoA + nervonic acid  (cytosol)

43. HMR_0341, EC 6.2.1.3
   AMP + hexacosanoyl-CoA + PPi <-> ATP + cerotic acid + CoA  (cytosol)

44. Long-Chain-Fatty-Acid Coenzyme A Ligase, EC 6.2.1.3
   AMP + hexacosenoyl-CoA + PPi <-> ATP + CoA + ximenic acid  (cytosol)

45. HMR_0349, EC 6.2.1.3
   AMP + linolenoyl-CoA + PPi <-> ATP + CoA + linolenate  (cytosol)

46. HMR_0353, EC 6.2.1.3
   (6Z,9Z,12Z,15Z)-octadecatetraenoyl-CoA + AMP + PPi <-> ATP + CoA + stearidonic acid  (cytosol)

47. HMR_0357, EC 6.2.1.3
   (8Z,11Z,14Z,17Z)-eicosatetraenoyl-CoA + AMP + PPi <-> ATP + CoA + omega-3-arachidonic acid  (cytosol)

48. HMR_0361, EC 6.2.1.3
   (5Z,8Z,11Z,14Z,17Z)-eicosapentaenoyl-CoA + AMP + PPi <-> ATP + CoA + EPA  (cytosol)

49. HMR_0365, EC 6.2.1.3
   (7Z,10Z,13Z,16Z,19Z)-docosapentaenoyl-CoA + AMP + PPi <-> ATP + CoA + DPA  (cytosol)

50. HMR_0369, EC 6.2.1.3
   (9Z,12Z,15Z,18Z,21Z)-TPA + ATP + CoA <-> (9Z,12Z,15Z,18Z,21Z)-tetracosapentaenoyl-CoA + AMP + PPi  (cytosol)

51. HMR_0373, EC 6.2.1.3
   (6Z,9Z,12Z,15Z,18Z,21Z)-THA + ATP + CoA <-> (6Z,9Z,12Z,15Z,18Z,21Z)-tetracosahexaenoyl-CoA + AMP + PPi  (cytosol)

52. HMR_0377, EC 6.2.1.3
   (4Z,7Z,10Z,13Z,16Z,19Z)-docosahexaenoyl-CoA + AMP + PPi <-> ATP + CoA + DHA  (cytosol)

53. Long-Chain-Fatty-Acid Coenzyme A Ligase, EC 6.2.1.3
   (11Z,14Z,17Z)-eicosatrienoic acid + ATP + CoA <-> (11Z,14Z,17Z)-eicosatrienoyl-CoA + AMP + PPi  (cytosol)

54. Long-Chain-Fatty-Acid Coenzyme A Ligase, EC 6.2.1.3
   13,16,19-docosatrienoic acid + ATP + CoA <-> 13,16,19-docosatrienoyl-CoA + AMP + PPi  (cytosol)

55. Long-Chain-Fatty-Acid Coenzyme A Ligase, EC 6.2.1.3
   10,13,16,19-docosatetraenoic acid + ATP + CoA <-> 10,13,16,19-docosatetraenoyl-CoA + AMP + PPi  (cytosol)

56. Long-Chain-Fatty-Acid Coenzyme A Ligase, EC 6.2.1.3
   12,15,18,21-tetracosatetraenoic acid + ATP + CoA <-> 12,15,18,21-tetracosatetraenoyl-CoA + AMP + PPi  (cytosol)

57. HMR_0397, EC 6.2.1.3
   AMP + linoleoyl-CoA + PPi <-> ATP + CoA + linoleate  (cytosol)

58. HMR_0401, EC 6.2.1.3
   AMP + gamma-linolenoyl-CoA + PPi <-> ATP + CoA + gamma-linolenate  (cytosol)

59. HMR_0405, EC 6.2.1.3
   AMP + dihomo-gamma-linolenoyl-CoA + PPi <-> ATP + CoA + dihomo-gamma-linolenate  (cytosol)

60. HMR_0409, EC 6.2.1.3
   AMP + arachidonyl-CoA + PPi <-> arachidonate + ATP + CoA  (cytosol)

61. HMR_0413, EC 6.2.1.3
   (7Z,10Z,13Z,16Z)-docosatetraenoyl-CoA + AMP + PPi <-> adrenic acid + ATP + CoA  (cytosol)

62. HMR_0417, EC 6.2.1.3
   (9Z,12Z,15Z,18Z)-TTA + ATP + CoA <-> (9Z,12Z,15Z,18Z)-tetracosatetraenoyl-CoA + AMP + PPi  (cytosol)

63. HMR_0421, EC 6.2.1.3
   (6Z,9Z,12Z,15Z,18Z)-TPA + ATP + CoA <-> (6Z,9Z,12Z,15Z,18Z)-tetracosapentaenoyl-CoA + AMP + PPi  (cytosol)

64. HMR_0425, EC 6.2.1.3
   (4Z,7Z,10Z,13Z,16Z)-DPA + ATP + CoA <-> (4Z,7Z,10Z,13Z,16Z)-docosapentaenoyl-CoA + AMP + PPi  (cytosol)

65. Long-Chain-Fatty-Acid Coenzyme A Ligase, EC 6.2.1.3
   (11Z,14Z)-eicosadienoic acid + ATP + CoA <-> (11Z,14Z)-eicosadienoyl-CoA + AMP + PPi  (cytosol)

66. Long-Chain-Fatty-Acid Coenzyme A Ligase, EC 6.2.1.3
   (13Z,16Z)-docosadienoic acid + ATP + CoA <-> (13Z,16Z)-docosadienoyl-CoA + AMP + PPi  (cytosol)

67. Long-Chain-Fatty-Acid Coenzyme A Ligase, EC 6.2.1.3
   10,13,16-docosatrienoyl-CoA + AMP + PPi <-> 10,13,16-docosatriynoic acid + ATP + CoA  (cytosol)

Subsystem: Fatty acid activation (cytosolic)